MetaCyc:superoxide radicals degradation in an organism or community that the file does not name
Subsystem of Model Exported from COBRA Toolbox (emilpaulitz/PCM), a genome-scale metabolic model of an organism or community that the file does not name. It holds 3 reactions and 1 gene.

1. hydrogen-peroxide:hydrogen-peroxide oxidoreductase, EC 1.11.1.21, 1.11.1.6
   2 Hydrogen peroxide + 0.447846 prot_standard => 2 H2O, water + O2, oxygen  (chloroplast)
   Note: Imported from aragem model, gpr from Uniprot

2. superoxide:superoxide oxidoreductase (reversible), EC 1.15.1.1
   O2, oxygen + Hydrogen peroxide + 5.09417e-05 prot_G00479 => 2 H+, proton + 2 Superoxide  (chloroplast)
   Genes: ATYo_0_2G27200

3. superoxide:superoxide oxidoreductase, EC 1.15.1.1
   2 H+, proton + 2 Superoxide + 5.09417e-05 prot_G00479 => O2, oxygen + Hydrogen peroxide  (chloroplast)
   Genes: ATYo_0_2G27200